Selenocompound metabolism in Acetivibrio thermocellus DSM 1313
Subsystem of iSG601_1 (TrinhLab/ctherm-gem), a genome-scale metabolic model of Acetivibrio thermocellus DSM 1313. It holds 11 reactions and 11 genes.

1. Hydrogen selenide:NADP+ oxidoreductase (R03596_c), EC 1.8.1.9
   3 NADPH_C21H30N7O17P3 + 5 H+_p+1 + Selenite_H2O3Se -> 3 H2O + 3 NADP+_C21H28N7O17P3 + Selenide_H2Se  (cytosol)
   Genes: Clo1313_2618 or Clo1313_2637 or Clo1313_2617

2. S-adenosyl-L-methionine:hydrogen-selenide Se-methyltransferase (R09371), EC 2.1.1.-
   S-Adenosyl-L-methionine_C15H22N6O5S + Selenide_H2Se -> S-Adenosyl-L-homocysteine_C14H20N6O5S + Methaneselenol_CH4Se  (cytosol)

3. ATP:selenate adenylyltransferase (R04929_c), EC 2.7.7.4
   ATP + Selenate_H2O4Se -> Diphosphate_H4O7P2 + Adenylylselenate_C10H14N5O10PSe  (cytosol)
   Genes: Clo1313_0120 or Clo1313_0119

4. O-phosphorylhomoserine:selenocysteine Se-(3-amino-3-carboxypropyl)transferase; (R04944_c), EC 2.5.1.48
   L-Selenocysteine_C3H7NO2Se + O-Phosphorylhomoserine_C4H10NO6P -> Orthophosphate_H3O4P + L-Selenocystathionine_C7H14N2O4Se  (cytosol)
   Genes: Clo1313_2325 or Clo1313_0388

5. Selenocystathionine L-homocysteine-lyase (deaminating) (R04941_c), EC 4.4.1.8
   H2O + L-Selenocystathionine_C7H14N2O4Se -> NH3_H3N + Pyruvate_C3H4O3 + Selenohomocysteine_C4H9NO2Se  (cytosol)
   Genes: Clo1313_2325 or Clo1313_0388 or Clo1313_0389

6. 5-methyltetrahydropteroyltri-L-glutamate:L-selenohomocysteine Se-methyltransferase (R09365_c), EC 2.1.1.13, 2.1.1.14
   5-Methyltetrahydropteroyltri-L-glutamate_C30H39N9O12 + Selenohomocysteine_C4H9NO2Se -> Tetrahydropteroyltri-L-glutamate_C29H37N9O12 + L-Selenomethionine_C5H11NO2Se  (cytosol)
   Genes: Clo1313_1581

7. Selenomethionine:tRNAMet ligase (AMP-forming) (R04773_c), EC 6.1.1.10
   ATP + tRNA(Met)_C15H21N5O10PR(C5H8O6PR)n + L-Selenomethionine_C5H11NO2Se -> Diphosphate_H4O7P2 + AMP_C10H14N5O7P + Selenomethionyl-tRNA(Met)_C20H30N6O11PSeR(C5H8O6PR)n  (cytosol)
   Genes: Clo1313_2754

8. O4-succinyl-L-homoserine:L-selenocysteine Se-(3-amino-3-carboxypropyl)transferase; (R04946_c), EC 2.5.1.48
   O-Succinyl-L-homoserine_C8H13NO6 + L-Selenocysteine_C3H7NO2Se -> Succinate_C4H6O4 + L-Selenocystathionine_C7H14N2O4Se  (cytosol)
   Genes: Clo1313_2325 or Clo1313_0388

9. methaneselenol:NADP+ oxidoreductase (R09372_c), EC 1.8.1.9
   2 NADPH_C21H30N7O17P3 + 2 H+_p+1 + Methylselenic acid_CH4O2Se -> 2 H2O + 2 NADP+_C21H28N7O17P3 + Methaneselenol_CH4Se  (cytosol)
   Genes: Clo1313_2618 or Clo1313_2637 or Clo1313_2617

10. S-Adenosyl-L-methionine:thiol S-methyltransferase (R04931), EC 2.1.1.9
   S-Adenosyl-L-methionine_C15H22N6O5S + L-Selenocysteine_C3H7NO2Se -> S-Adenosyl-L-homocysteine_C14H20N6O5S + Se-Methyl-L-selenocysteine_C4H9NO2Se  (cytosol)

11. Se-methyl-L-selenocysteine methaneselenol-lyase (deaminating; pyruvate-forming) (R09366_c), EC 4.4.1.16, 4.4.1.1, 4.4.1.13
   H2O + Se-Methyl-L-selenocysteine_C4H9NO2Se -> NH3_H3N + Pyruvate_C3H4O3 + Methaneselenol_CH4Se  (cytosol)
   Genes: Clo1313_1570